One subsystem of EMBL GEMs Bifidobacterium longum NCC2705, a genome-scale metabolic model of Bifidobacterium longum NCC2705: 55 reactions and 27 genes.
The model file names no subsystems; reactions are grouped by the subsystem or pathway that their identifiers have in BiGG, VMH, KEGG or MetaCyc, so a group may be only a fragment of its pathway.

1. Adenylate kinase, EC 2.7.4.3
   AMP + ATP <=> 2 ADP  (cytosol)
   Genes: NP_696754.1

2. Adentylate kinase (GTP), EC 2.7.4.4
   AMP + GTP <=> ADP + GDP  (cytosol)
   Genes: NP_696754.1

3. Adenosine kinase, EC 2.7.1.74
   Adenosine + ATP => ADP + AMP + H+  (cytosol)
   Genes: NP_696754.1

4. Adenine phosphoribosyltransferase, EC 2.4.2.8
   Adenine + 5-Phospho-alpha-D-ribose 1-diphosphate => AMP + Diphosphate  (cytosol)
   Genes: NP_695912.1

5. Ap4A synthetase, EC 2.7.7
   2 ATP + H+ => P1,P4-Bis(5'-adenosyl) tetraphosphate + Diphosphate  (cytosol)
   Genes: NP_696804.1

6. Ap4A hydrolase, EC 3.6.1.41
   P1,P4-Bis(5'-adenosyl) tetraphosphate + H2O => 2 ADP + 2 H+  (cytosol)

7. ATP amine hydrolysis (spontaneous), EC 3.5.4.18
   ATP + H+ + H2O => ITP + Ammonium  (cytosol)
   Genes: none (spontaneous)

8. Adentylate kinase (ITP)
   AMP + ITP <=> ADP + IDP  (cytosol)
   Genes: NP_696754.1

9. Nucleoside triphosphate pyrophosphorylase (itp), EC 3.6.1.8
   H2O + ITP => H+ + IMP + Diphosphate  (cytosol)
   Genes: NP_695489.1

10. Cytosine deaminase, EC 3.5.4.1
   Cytosine + H+ + H2O => Ammonium + Uracil  (cytosol)
   Genes: NP_695242.1 or NP_696675.1

11. Uracil phosphoribosyltransferase, EC 2.4.2.9
   5-Phospho-alpha-D-ribose 1-diphosphate + Uracil => Diphosphate + UMP  (cytosol)
   Genes: NP_696419.1

12. UMP kinase, EC 2.7.4.4
   ATP + UMP <=> ADP + UDP  (cytosol)
   Genes: NP_695919.2 or NP_696664.1

13. Cytidylate kinase (CMP), EC 2.7.4.25
   ATP + CMP <=> ADP + CDP  (cytosol)
   Genes: NP_695919.2

14. Nucleoside-diphosphate kinase (ATP:CDP), EC 2.7.4.6
   ATP + CDP <=> ADP + CTP  (cytosol)

15. Nucleoside triphosphate pyrophosphorylase (ctp), EC 3.6.1.8
   CTP + H2O => CMP + H+ + Diphosphate  (cytosol)
   Genes: NP_696028.1 or NP_696423.1

16. Ribonucleoside triphosphate reductase  CTP, EC 1.17.4.2
   CTP + Reduced thioredoxin => DCTP + H2O + Oxidized thioredoxin  (cytosol)
   Genes: NP_696899.1

17. DCTP deaminase, EC 3.5.4.13
   DCTP + H+ + H2O => DUTP + Ammonium  (cytosol)
   Genes: NP_696670.1

18. DUTP diphosphatase, EC 3.6.1.23
   DUTP + H2O => DUMP + H+ + Diphosphate  (cytosol)
   Genes: NP_696028.1 or NP_696599.1

19. Thymidylate synthase, EC 2.1.1.45
   DUMP + 5,10-Methylenetetrahydrofolate => 7,8-Dihydrofolate + DTMP  (cytosol)
   Genes: NP_696816.1

20. DTMP kinase, EC 2.7.4.9
   ATP + DTMP <=> ADP + DTDP  (cytosol)
   Genes: NP_695677.1

21. Nucleoside-diphosphate kinase (ATP:dTDP), EC 2.7.4.6
   ATP + DTDP <=> ADP + DTTP  (cytosol)

22. Nucleoside triphosphate pyrophosphorylase (dttp), EC 3.6.1.19
   DTTP + H2O => DTMP + H+ + Diphosphate  (cytosol)
   Genes: NP_696028.1

23. Uridylate kinase (dUMP), EC 2.7.4.9
   ATP + DUMP <=> ADP + DUDP  (cytosol)
   Genes: NP_695919.2

24. Nucleoside-diphosphate kinase (ATP:dCDP), EC 2.7.4.6
   ATP + DCDP <=> ADP + DCTP  (cytosol)

25. Nucleoside triphosphate pyrophosphorylase (dctp), EC 3.6.1.65
   DCTP + H2O => DCMP + H+ + Diphosphate  (cytosol)
   Genes: NP_696028.1 or NP_696423.1

26. Cytidylate kinase (dCMP), EC 2.7.4.25
   ATP + DCMP <=> ADP + DCDP  (cytosol)
   Genes: NP_695919.2

27. Ribonucleoside-diphosphate reductase (CDP), EC 1.17.4.1
   CDP + Reduced thioredoxin => DCDP + H2O + Oxidized thioredoxin  (cytosol)
   Genes: NP_695855.1 and NP_695856.1

28. GTP diphosphohydrolase, EC 3.6.1.5
   GTP + 2 H2O => GMP + 2 H+ + 2 Phosphate  (cytosol)
   Genes: NP_696600.1

29. Guanylate kinase (GMP:ATP), EC 2.7.4.8
   ATP + GMP <=> ADP + GDP  (cytosol)
   Genes: NP_695300.1

30. GTP amine hydrolysis (spontaneous)
   GTP + H+ + H2O => Ammonium + XTP  (cytosol)
   Genes: none (spontaneous)

31. Nucleoside triphosphate pyrophosphorylase (xtp), EC 3.6.1.66
   H2O + XTP => H+ + Diphosphate + Xanthosine 5'-phosphate  (cytosol)
   Genes: NP_695489.1

32. Inosine hydrolase, EC 3.2.2.8
   H2O + Inosine => Hypoxanthine + D-Ribose  (cytosol)
   Genes: NP_696917.1

33. Hypoxanthine phosphoribosyltransferase (Hypoxanthine), EC 2.4.2.8
   Hypoxanthine + 5-Phospho-alpha-D-ribose 1-diphosphate => IMP + Diphosphate  (cytosol)
   Genes: NP_696832.1

34. Purine-nucleoside phosphorylase (Inosine), EC 2.4.2.15
   Inosine + Phosphate <=> Hypoxanthine + Alpha-D-Ribose 1-phosphate  (cytosol)

35. Purine-nucleoside phosphorylase (Guanosine), EC 2.4.2.15
   Guanosine + Phosphate <=> Guanine + Alpha-D-Ribose 1-phosphate  (cytosol)

36. Guanine phosphoribosyltransferase, EC 2.4.2.8
   Guanine + 5-Phospho-alpha-D-ribose 1-diphosphate => GMP + Diphosphate  (cytosol)
   Genes: NP_695912.1 or NP_696832.1

37. Nucleoside-diphosphate kinase (ATP:UDP), EC 2.7.4.6
   ATP + UDP <=> ADP + UTP  (cytosol)

38. Nucleoside triphosphate pyrophosphorylase (utp), EC 3.6.1.8
   H2O + UTP => H+ + Diphosphate + UMP  (cytosol)
   Genes: NP_696028.1

39. Ribonucleoside triphosphate reductase  UTP, EC 1.17.4.2
   Reduced thioredoxin + UTP => DUTP + H2O + Oxidized thioredoxin  (cytosol)
   Genes: NP_696899.1

40. Nicotinate-nucleotide adenylyltransferase, EC 2.7.7.18
   ATP + H+ + Nicotinate D-ribonucleotide <=> Deamino-NAD+ + Diphosphate  (cytosol)
   Genes: NP_696201.1

41. 5'-nucleotidase (UMP), EC 3.1.3.5
   H2O + UMP => Phosphate + Uridine  (periplasm)
   Genes: NP_695246.1

42. Nucleoside triphosphate pyrophosphorylase (gtp), EC 3.6.1.8
   GTP + H2O => GMP + H+ + Diphosphate  (cytosol)
   Genes: NP_695839.1 or NP_696028.1

43. Nucleoside triphosphate pyrophosphorylase (atp), EC 3.6.1.8
   ATP + H2O => AMP + H+ + Diphosphate  (cytosol)
   Genes: NP_696028.1

44. Nucleoside triphosphate tripolyhydrolase
   GTP + H2O => Guanosine + Inorganic triphosphate  (cytosol)
   Genes: NP_696317.1

45. Ribonucleoside-diphosphate reductase (GDP), EC 1.17.4.1
   GDP + Reduced thioredoxin => DGDP + H2O + Oxidized thioredoxin  (cytosol)
   Genes: NP_695855.1 and NP_695856.1

46. Deoxyguanylate kinase (dGMP:ATP), EC 2.7.4.8
   ATP + DGMP <=> ADP + DGDP  (cytosol)
   Genes: NP_695300.1

47. Nucleoside-diphosphate kinase (ATP:dGDP), EC 2.7.4.6
   ATP + DGDP <=> ADP + DGTP  (cytosol)

48. Nucleoside triphosphate pyrophosphorylase (dgtp), EC 3.6.1.19
   DGTP + H2O => DGMP + H+ + Diphosphate  (cytosol)
   Genes: NP_695839.1 or NP_696028.1

49. Nucleoside triphosphate tripolyhydrolase, EC 3.1.5.1
   DGTP + H2O => Deoxyguanosine + Inorganic triphosphate  (cytosol)
   Genes: NP_696317.1

50. Ribonucleoside triphosphate reductase  ATP, EC 1.17.4.2
   ATP + Reduced thioredoxin => DATP + H2O + Oxidized thioredoxin  (cytosol)
   Genes: NP_696899.1

51. Nucleoside triphosphate pyrophosphorylase (datp), EC 3.6.1.19
   DATP + H2O => DAMP + H+ + Diphosphate  (cytosol)
   Genes: NP_696028.1

52. Deoxyadenylate kinase, EC 2.7.4.3
   ATP + DAMP <=> ADP + DADP  (cytosol)
   Genes: NP_696754.1

53. Ribonucleoside triphosphate reductase  GTP, EC 1.17.4.2
   GTP + Reduced thioredoxin => DGTP + H2O + Oxidized thioredoxin  (cytosol)
   Genes: NP_696899.1

54. Xanthosine hydrolase, EC 3.2.2.1
   H2O + Xanthosine => D-Ribose + Xanthine  (cytosol)
   Genes: NP_696917.1

55. Xanthine phosphoribosyltransferase, EC 2.4.2.8
   5-Phospho-alpha-D-ribose 1-diphosphate + Xanthine => Diphosphate + Xanthosine 5'-phosphate  (cytosol)
   Genes: NP_696068.1

Genes: NP_696754.1, NP_695912.1, NP_696804.1, NP_695242.1, NP_696675.1, NP_695919.2, NP_696670.1, NP_695300.1, NP_695677.1, NP_696028.1, NP_696599.1, NP_696600.1, NP_696832.1, NP_696917.1, NP_696201.1, NP_695246.1, NP_695839.1, NP_695489.1, NP_696423.1, NP_696317.1, NP_695855.1, NP_695856.1, NP_696899.1, NP_696816.1, NP_696664.1, NP_696419.1, NP_696068.1

Subsystem: Nucleotide Salvage Pathway